ATP-driven transport in an organism or community that the file does not name
Subsystem of YT_bin_29_pep (JianfengLiu1/Biohydrogen_GEMs_iMeta), a genome-scale metabolic model of an organism or community that the file does not name. It holds 5 reactions and 8 genes.
The model file names no subsystems; reactions are grouped by the subsystem or pathway that their identifiers have in BiGG, VMH, KEGG or MetaCyc, so a group may be only a fragment of its pathway.

1. L-arginine transport via ABC system, EC 3.6.3.21
   L-Arginine [extracellular space] + ATP [cytosol] + H2O [cytosol] → ADP [cytosol] + L-Arginine [cytosol] + H+ [cytosol] + Phosphate [cytosol]
   Genes: YT_bin_29_GM000254

2. L-lysine transport via ABC system, EC 3.6.3.21
   ATP [cytosol] + H2O [cytosol] + L-Lysine [extracellular space] → ADP [cytosol] + H+ [cytosol] + L-Lysine [cytosol] + Phosphate [cytosol]

3. NAabc
   ATP [cytosol] + H2O [cytosol] + Sodium [extracellular space] → ADP [cytosol] + H+ [cytosol] + Sodium [cytosol] + Phosphate [cytosol]
   Genes: YT_bin_29_GM000217

4. NO3abc
   ATP [cytosol] + H2O [cytosol] + Nitrate [extracellular space] → ADP [cytosol] + H+ [cytosol] + Nitrate [cytosol] + Phosphate [cytosol]
   Genes: YT_bin_29_GM000500 or (YT_bin_29_GM000498 and YT_bin_29_GM000499)

5. L-threonine transport via ABC system
   ATP [cytosol] + H2O [cytosol] + L-Threonine [extracellular space] → ADP [cytosol] + H+ [cytosol] + Phosphate [cytosol] + L-Threonine [cytosol]
   Genes: YT_bin_29_GM001685 and YT_bin_29_GM001686 and YT_bin_29_GM001688

Genes: YT_bin_29_GM000254, YT_bin_29_GM000217, YT_bin_29_GM000500, YT_bin_29_GM000498, YT_bin_29_GM000499, YT_bin_29_GM001685, YT_bin_29_GM001686, YT_bin_29_GM001688